Redox Metabolism in an organism or community that the file does not name
Subsystem of SRR9220057.asm1 (Gibbons-Lab/2021_microbiome_course_data), a genome-scale metabolic model of an organism or community that the file does not name. It holds 5 reactions and 10 genes.
The model file names no subsystems; reactions are grouped by the subsystem or pathway that their identifiers have in BiGG, VMH, KEGG or MetaCyc, so a group may be only a fragment of its pathway.

reaction | equation | compartment | EC | gene rule | PMID
Aldehyde dehydrogenase  formaldehyde  NAD | Formaldehyde + H2O + NAD+ → Formate + 2 H+ + NADH | cytosol | 1.2.1.46 | k141_2562_5 or k141_2897_52 or k141_374_1 or k141_703_1 | -
CYTBD2 | 2 H+ [cytosol] + Menaquinol 8 [cytosol] + 0.5 O2 [cytosol] → H2O [cytosol] + 2 H+ [extracellular space] + Menaquinone 8 [cytosol] | several | - | k141_2522_143 and k141_2606_149 and k141_2873_15 | -
Formyl coa hydrolase | Formyl-CoA(4-) + H2O → CoA + Formate + H+ | cytosol | 3.1.2.10 | k141_2693_9 | -
CMCBTFL | Carboxymycobactin T (R=8 carbon, final carbon is carboxyl group) [cytosol] + Iron (Fe3+) [extracellular space] → Iron(III) chelated carboxymycobactin T (R=8 carbon, final carbon is carboxyl group) [cytosol] | several | - | k141_109_26 and k141_109_27 | -
CMCBTFU | Iron(III) chelated carboxymycobactin T (R=8 carbon, final carbon is carboxyl group) → Carboxymycobactin T (R=8 carbon, final carbon is carboxyl group) + Iron (Fe3+) + H+ | cytosol | - | k141_109_26 and k141_109_27 | -

Genes: k141_2562_5, k141_2897_52, k141_374_1, k141_703_1, k141_109_26, k141_109_27, k141_2522_143, k141_2606_149, k141_2873_15, k141_2693_9